One subsystem of AGORA2 Sarcina nov ERR2221152, a genome-scale metabolic model of Sarcina nov ERR2221152, version 2.01: 13 reactions and 10 genes.

1. Cytosine Deaminase, EC 3.5.4.1
   cytosine + Water + proton => Ammonium + uracil  (cytosol)
   Genes: ERR2221152.contigs.RAST.CDS.636 or ERR2221152.contigs.RAST.CDS.62
   Rhea 20608; KEGG R00974; MetaNetX MNXR96927

2. Pyrimidine-Nucleoside Phosphorylase (Uracil), EC 2.4.2.2, 2.4.2.3
   hydrogenphosphate + Uridine <=> alpha-D-Ribose 1-phosphate + uracil  (cytosol)
   Genes: ERR2221152.contigs.RAST.CDS.1450 or ERR2221152.contigs.RAST.CDS.3077
   Rhea 24391; KEGG R01876; MetaNetX MNXR103377

3. pyrimidine nucleoside phosphorylase cytosine, EC 2.4.2.2
   cytosine + alpha-D-Ribose 1-phosphate <=> Cytidine + hydrogenphosphate  (cytosol)
   Genes: ERR2221152.contigs.RAST.CDS.3077 or ERR2221152.contigs.RAST.CDS.1450
   MetaNetX MNXR4547

4. Cytidine Deaminase, EC 3.5.4.5
   Cytidine + Water + proton => Ammonium + Uridine  (cytosol)
   Genes: ERR2221152.contigs.RAST.CDS.121 or ERR2221152.contigs.RAST.CDS.1134
   Rhea 16072; KEGG R01878; MetaNetX MNXR97039

5. DCMP Deaminase, EC 3.5.4.12
   dCMP + Water + proton <=> dUMP + Ammonium  (cytosol)
   Genes: ERR2221152.contigs.RAST.CDS.2435
   Rhea 22927; KEGG R01663; MetaNetX MNXR97185

6. 5-Nucleotidase (dUMP), EC 3.1.3.5, 3.1.3.89
   dUMP + Water => Deoxyuridine + hydrogenphosphate  (cytosol)
   Genes: ERR2221152.contigs.RAST.CDS.1029 or ERR2221152.contigs.RAST.CDS.2248
   Rhea 29358; KEGG R02102; MetaNetX MNXR102028

7. DUTP Diphosphatase, EC 3.6.1.-, 3.6.1.23, 3.6.1.9
   dUTP + Water => dUMP + proton + Diphosphate  (cytosol)
   Genes: ERR2221152.contigs.RAST.CDS.443
   Rhea 10251; KEGG R02100; MetaNetX MNXR97822

8. 5-Methylcytosine aminohydrolase, EC 3.5.4.1
   5-Methylcytosine + Water + proton => Ammonium + Thymine  (cytosol)
   Genes: ERR2221152.contigs.RAST.CDS.636 or ERR2221152.contigs.RAST.CDS.62
   MetaNetX MNXR83288

9. 5-Nucleotidase (UMP), EC 3.1.3.5
   Water + UMP => hydrogenphosphate + Uridine  (cytosol)
   Genes: ERR2221152.contigs.RAST.CDS.1029
   Rhea 29362; KEGG R00963; MetaNetX MNXR102032

10. 5-Nucleotidase (dCMP), EC 3.1.3.5, 3.1.3.89
   dCMP + Water => Deoxycytidine + hydrogenphosphate  (cytosol)
   Genes: ERR2221152.contigs.RAST.CDS.1029
   Rhea 29366; KEGG R01664; MetaNetX MNXR102033

11. Deoxycytidine Deaminase, EC 3.5.4.5
   Deoxycytidine + Water + proton => Deoxyuridine + Ammonium  (cytosol)
   Genes: ERR2221152.contigs.RAST.CDS.1134 or ERR2221152.contigs.RAST.CDS.121
   Rhea 13436; KEGG R02485; MetaNetX MNXR97207

12. 5-Nucleotidase (CMP), EC 3.1.3.5, 3.1.3.91
   CMP + Water => Cytidine + hydrogenphosphate  (cytosol)
   Genes: ERR2221152.contigs.RAST.CDS.1029
   Rhea 29370; KEGG R00511; MetaNetX MNXR102034

13. 5-Nucleotidase (dTMP), EC 3.1.3.35, 3.1.3.5, 3.1.3.89
   dTMP + Water => hydrogenphosphate + Thymidine  (cytosol)
   Genes: ERR2221152.contigs.RAST.CDS.1029
   Rhea 11083; KEGG R01569; MetaNetX MNXR102035

Genes: ERR2221152.contigs.RAST.CDS.636, ERR2221152.contigs.RAST.CDS.62, ERR2221152.contigs.RAST.CDS.121, ERR2221152.contigs.RAST.CDS.1134, ERR2221152.contigs.RAST.CDS.2435, ERR2221152.contigs.RAST.CDS.443, ERR2221152.contigs.RAST.CDS.1029, ERR2221152.contigs.RAST.CDS.2248, ERR2221152.contigs.RAST.CDS.3077, ERR2221152.contigs.RAST.CDS.1450

Subsystem: Pyrimidine catabolism